A KEGG organism pathway
Organism: Erwinia persicina (Prokaryotes > Bacteria > Enterobacteria > Erwinia) (part 8 of 9)
Projected from a reference pathway through KEGG orthologs, so not all of it need apply to this organism.

Further reactions
- Nicotinate D-ribonucleoside <=> Nicotinate. Nicotinate D-ribonucleoside + Orthophosphate <=> Nicotinate + alpha-D-Ribose 1-phosphate + H+ (R02295, EC 2.4.2.1). Catalysed by purine-nucleoside phosphorylase: deoD.
- NAD+ <=> NADP+. ATP + NAD+ <=> ADP + NADP+ (R00104, EC 2.7.1.23). Catalysed by NAD+ kinase: ppnK (CI789_01220).
- NAD+ <=> NADP+. NADPH + NAD+ <=> NADP+ + NADH (R00112, EC 1.6.1.1). Catalysed by NAD(P) transhydrogenase: CI789_17905.
- NAD+ <=> Nicotinamide. NAD+ + Histone N6-acetyl-L-lysine + H2O <=> Nicotinamide + Histone-L-lysine + O-Acetyl-ADP-ribose + H+ (R10633, EC 2.3.1.286). Catalysed by NAD-dependent protein deacetylase/lipoamidase: CI789_10055.
- NAD+ <=> Nicotinamide. NAD+ + Protein N6-acetyl-L-lysine + H2O <=> Nicotinamide + Protein lysine + O-Acetyl-ADP-ribose + H+ (R10634, EC 2.3.1.286). Catalysed by NAD-dependent protein deacetylase/lipoamidase: CI789_10055.
- NAD+ <=> NADP+. NADPH + NAD+ + H+ <=> NADP+ + NADH + H+ (R13176, EC 7.1.1.1). Catalysed by proton-translocating NAD(P)+ transhydrogenase subunit alpha: pntA (CI789_08475); proton-translocating NAD(P)+ transhydrogenase subunit beta: CI789_08470.
- dGDP <=> dGTP. dGTP + Pyruvate <=> dGDP + Phosphoenolpyruvate (R01858, EC 2.7.1.40). Catalysed by pyruvate kinase: pyk, CI789_08975.
- dGDP <=> dGMP. ATP + dGMP <=> ADP + dGDP (R02090, EC 2.7.4.8). Catalysed by guanylate kinase: CI789_18415.
- 4-Methyl-2-oxopentanoate <=> L-Leucine. L-Leucine + H2O + NAD+ <=> 4-Methyl-2-oxopentanoate + Ammonia + NADH + H+ (R01088, EC 1.4.1.9). Catalysed by leucine dehydrogenase: CI789_04625.
- 2-(alpha-D-Mannosyl)-3-phosphoglycerate <=> 2-O-(alpha-D-Mannosyl)-D-glycerate. 2-(alpha-D-Mannosyl)-3-phosphoglycerate + H2O <=> 2-O-(alpha-D-Mannosyl)-D-glycerate + Orthophosphate (R05790, EC 3.1.3.70). Catalysed by mannosyl-3-phosphoglycerate phosphatase: CI789_10215.
- L-Alanine <=> D-Alanine (R00401, EC 5.1.1.1). Catalysed by alanine racemase: alr (CI789_07010).
- Formate <=> CO2. Formate + NAD+ <=> H+ + CO2 + NADH (R00519, EC 1.17.1.9). Catalysed by formate dehydrogenase major subunit: fdnG (CI789_18970); formate dehydrogenase iron-sulfur subunit: fdxH (CI789_18965); formate dehydrogenase subunit gamma: CI789_18960.
- Indole <=> L-Tryptophan. L-Serine + Indole <=> L-Tryptophan + H2O (R00674, EC 4.2.1.20). Catalysed by tryptophan synthase alpha chain: CI789_07265; tryptophan synthase beta chain: trpB.
- 3-Dehydroshikimate <=> Shikimate. Shikimate + PQQ <=> 3-Dehydroshikimate + PQQH2 (R02415, EC 1.1.5.8). Catalysed by quinate dehydrogenase (quinone): CI789_01525.
- Pyridoxal phosphate <=> Pyridoxamine phosphate. Pyridoxamine phosphate + H2O + Oxygen <=> Pyridoxal phosphate + Ammonia + Hydrogen peroxide (R00277, EC 1.4.3.5). Catalysed by pyridoxamine 5'-phosphate oxidase: pdxH.
- Pyridoxamine phosphate <=> Pyridoxamine. ATP + Pyridoxamine <=> ADP + Pyridoxamine phosphate (R02493, EC 2.7.1.35). Catalysed by pyridoxine kinase: CI789_08825.
- D-Gluconic acid <=> D-Glucono-1,5-lactone. D-Glucono-1,5-lactone + H2O <=> D-Gluconic acid (R01519, EC 3.1.1.17). Catalysed by gluconolactonase: CI789_16635.
- D-Glucono-1,5-lactone <=> beta-D-Glucose. beta-D-Glucose + NAD+ <=> D-Glucono-1,5-lactone + NADH + H+ (R01520, EC 1.1.1.47). Catalysed by glucose 1-dehydrogenase: CI789_23705.
- D-Glucono-1,5-lactone <=> beta-D-Glucose. beta-D-Glucose + NADP+ <=> D-Glucono-1,5-lactone + NADPH + H+ (R01521, EC 1.1.1.47). Catalysed by glucose 1-dehydrogenase: CI789_23705.
- D-Glucono-1,5-lactone <=> D-Glucose. D-Glucose + Ubiquinone <=> D-Glucono-1,5-lactone + Ubiquinol (R06620, EC 1.1.5.2). Catalysed by quinoprotein glucose dehydrogenase: CI789_04530, CI789_12820.
- D-Gluconic acid <=> 6-Phospho-D-gluconate. ATP + D-Gluconic acid <=> ADP + 6-Phospho-D-gluconate (R01737, EC 2.7.1.12). Catalysed by gluconokinase: CI789_20060.
- 2-Dehydro-3-deoxy-D-gluconate <=> (4S)-4,6-Dihydroxy-2,5-dioxohexanoate. 2-Dehydro-3-deoxy-D-gluconate + NAD+ <=> (4S)-4,6-Dihydroxy-2,5-dioxohexanoate + NADH + H+ (R01542, EC 1.1.1.127). Catalysed by 2-dehydro-3-deoxy-D-gluconate 5-dehydrogenase: kduD (CI789_09185), kduD (CI789_19130).
- O-Phospho-L-serine <=> L-Cysteine. O-Phospho-L-serine + Hydrogen sulfide <=> L-Cysteine + Orthophosphate (R07274, EC 2.5.1.47). Catalysed by cysteine synthase: cysK, CI789_04605.
- Thiamine <=> 5-(2-Hydroxyethyl)-4-methylthiazole + 4-Amino-5-hydroxymethyl-2-methylpyrimidine. Thiamine + H2O <=> 4-Amino-5-hydroxymethyl-2-methylpyrimidine + 5-(2-Hydroxyethyl)-4-methylthiazole + H+ (R02133, EC 3.5.99.2). Catalysed by thiaminase (transcriptional activator TenA): CI789_04960, CI789_05100, CI789_17000.
- Thiamine <=> Thiamin monophosphate. ATP + Thiamine <=> ADP + Thiamin monophosphate (R02134, EC 2.7.1.89). Catalysed by thiamine kinase: CI789_10260.
- 4-Amino-5-aminomethyl-2-methylpyrimidine <=> 4-Amino-5-hydroxymethyl-2-methylpyrimidine. 4-Amino-5-aminomethyl-2-methylpyrimidine + H2O <=> 4-Amino-5-hydroxymethyl-2-methylpyrimidine + Ammonia (R09993, EC 3.5.99.2). Catalysed by thiaminase (transcriptional activator TenA): CI789_04960, CI789_05100, CI789_17000.
- Thymine <=> Thymidine. Thymidine + Orthophosphate <=> Thymine + 2-Deoxy-D-ribose 1-phosphate (R01570, EC 2.4.2.2, 2.4.2.4). Catalysed by thymidine phosphorylase: deoA (CI789_15375); purine/pyrimidine-nucleoside phosphorylase: CI789_13800.
- Thymidine <=> dTMP. ATP + Thymidine <=> ADP + dTMP (R01567, EC 2.7.1.21). Catalysed by thymidine kinase: CI789_07170.
- dTTP <=> dTMP. dTTP + H2O <=> dTMP + Diphosphate (R11323, EC 3.6.1.9, 3.6.1.-). Catalysed by nucleoside triphosphate diphosphatase: CI789_00535; nucleoside triphosphate pyrophosphatase: CI789_20825.
- dTMP <=> Thymine. dTMP + H2O <=> Thymine + 2-Deoxy-D-ribose 1-phosphate (R12956, EC 3.2.2.10). Catalysed by pyrimidine/purine-5'-nucleotide nucleosidase: CI789_00495.
- Thymidine <=> dTMP. dTMP + H2O <=> Thymidine + Orthophosphate (R01569, EC 3.1.3.5, 3.1.3.89, 3.1.3.-). Catalysed by 5'-nucleotidase: CI789_12505; 5'/3'-nucleotidase: CI789_00710; 5'-deoxynucleotidase: CI789_03280; pyrimidine 5'-nucleotidase: CI789_15420; 5'-nucleotidase / UDP-sugar diphosphatase: ushA.
- 7,8-Diaminononanoate <=> 8-Amino-7-(carboxyamino)nonanoate. 7,8-Diaminononanoate + CO2 <=> 8-Amino-7-(carboxyamino)nonanoate (R12933, EC 6.3.3.3). Catalysed by dethiobiotin synthetase: CI789_08595, CI789_11890.
- 3-Hydroxypimeloyl-CoA <=> 3-Oxopimeloyl-CoA. 3-Hydroxypimeloyl-CoA + NAD+ <=> 3-Oxopimeloyl-CoA + NADH + H+ (R05305, EC 1.1.1.35). Catalysed by 3-hydroxyacyl-CoA dehydrogenase / enoyl-CoA hydratase / 3-hydroxybutyryl-CoA epimerase: fadJ; 3-hydroxyacyl-CoA dehydrogenase / enoyl-CoA hydratase / 3-hydroxybutyryl-CoA epimerase / enoyl-CoA isomerase: CI789_17465.
- 3-Oxopimeloyl-CoA <=> Glutaryl-CoA. 3-Oxopimeloyl-CoA + CoA <=> Glutaryl-CoA + Acetyl-CoA (R05586, EC 2.3.1.16). Catalysed by acetyl-CoA acyltransferase: CI789_02940, fadA.
- Biotin <=> Biotinyl-5'-AMP. ATP + Biotin <=> Diphosphate + Biotinyl-5'-AMP (R01074, EC 6.3.4.15). Catalysed by BirA family transcriptional regulator, biotin operon repressor / biotin---[acetyl-CoA-carboxylase] ligase: CI789_17410.
- Biotinyl-5'-AMP <=> Holo-[carboxylase]. Biotinyl-5'-AMP + Apo-[carboxylase] <=> AMP + Holo-[carboxylase] (R05145, EC 6.3.4.15). Catalysed by BirA family transcriptional regulator, biotin operon repressor / biotin---[acetyl-CoA-carboxylase] ligase: CI789_17410.
- (S)-Allantoin <=> (R)(-)-Allantoin (R03925, EC 5.1.99.3). Catalysed by allantoin racemase: CI789_14205.
- Allantoate <=> (S)-Ureidoglycine. Allantoate + H2O <=> (S)-Ureidoglycine + Ammonia + CO2 (R02423, EC 3.5.3.9). Catalysed by allantoate deiminase: CI789_14135.
- Urea <=> Urea-1-carboxylate. ATP + Urea + HCO3- <=> ADP + Orthophosphate + Urea-1-carboxylate (R00774, EC 6.3.4.6). Catalysed by urea/guanidine carboxylase: uca (CI789_08100), uca (CI789_15270).
- Urea-1-carboxylate <=> CO2. Urea-1-carboxylate + H2O <=> 2 CO2 + 2 Ammonia (R00005, EC 3.5.1.54). Catalysed by allophanate hydrolase: atzF (CI789_15265).
- HCO3- <=> CO2. HCO3- + H+ <=> CO2 + H2O (R10092, EC 4.2.1.1). Catalysed by carbonic anhydrase: CI789_08780, CI789_14610, CI789_15720.
- (S)-Ureidoglycine <=> Glycine. (S)-Ureidoglycine + Glyoxylate <=> Glycine + Oxalureate (R10908, EC 2.6.1.112). Catalysed by (S)-ureidoglycine---glyoxylate transaminase: CI789_14140.
- Starch <=> Dextrin. Starch <=> Dextrin + Maltose (R02112, EC 3.2.1.1). Catalysed by alpha-amylase: CI789_06085.
- Maltodextrin <=> Maltose. Maltodextrin + H2O <=> Maltose (R11262, EC 3.2.1.1). Catalysed by alpha-amylase: CI789_06085.
- Maltose <=> D-Glucose. Amylose + n D-Glucose <=> n Maltose (R05196, EC 2.4.1.25). Catalysed by 4-alpha-glucanotransferase: CI789_20135, CI789_21555.
- S-Adenosyl-L-homocysteine <=> S-Inosyl-L-homocysteine. S-Adenosyl-L-homocysteine + H2O <=> S-Inosyl-L-homocysteine + Ammonia (R00193, EC 3.5.4.28). Catalysed by 5-methylthioadenosine/S-adenosylhomocysteine deaminase: CI789_05340.
- Tetrahydrobiopterin <=> 7,8-Dihydrobiopterin. Tetrahydrobiopterin + NADP+ <=> 7,8-Dihydrobiopterin + NADPH + H+ (R11765, EC 1.5.1.3). Catalysed by dihydrofolate reductase: folA.
- O-Acetyl-L-serine <=> S-Sulfo-L-cysteine. O-Acetyl-L-serine + Thiosulfate <=> S-Sulfo-L-cysteine + Acetate (R03132, EC 2.5.1.144). Catalysed by S-sulfo-L-cysteine synthase (O-acetyl-L-serine-dependent): CI789_01965.
- Naringenin <=> Naringenin 7-O-beta-D-glucoside. Naringenin 7-O-beta-D-glucoside + H2O <=> Naringenin + beta-D-Glucose (R13081, EC 3.2.1.21). Catalysed by beta-glucosidase: CI789_11700.
- L-2,4-Diaminobutanoate <=> 1,3-Diaminopropane. L-2,4-Diaminobutanoate <=> 1,3-Diaminopropane + CO2 (R07650, EC 4.1.1.86). Catalysed by L-2,4-diaminobutyrate decarboxylase: CI789_21865.
- (S)-4-Hydroxymandelonitrile <=> Dhurrin. Dhurrin + H2O <=> (S)-4-Hydroxymandelonitrile + beta-D-Glucose (R10035, EC 3.2.1.21). Catalysed by beta-glucosidase: CI789_11700.
- Reduced FMN <=> FMN. Reduced FMN + NADP+ <=> FMN + NADPH + H+ (R05706, EC 1.5.1.38, 1.5.1.39). Catalysed by FMN reductase: CI789_10990; FMN reductase [NAD(P)H]: CI789_06245.
- Reduced FMN <=> Prenylated FMNH2. Dimethylallyl phosphate + Reduced FMN <=> Prenylated FMNH2 + Orthophosphate (R11225, EC 2.5.1.129). Catalysed by flavin prenyltransferase: CI789_03210.
- 2-Hydroxyhepta-2,4-dienedioate <=> 2,4-Dihydroxyhept-2-enedioate. 2-Hydroxyhepta-2,4-dienedioate + H2O <=> 2,4-Dihydroxyhept-2-enedioate (R06897, EC 4.2.1.-). Catalysed by 2-oxo-hept-3-ene-1,7-dioate hydratase: hpaH (CI789_23865).
- 2-Oxohept-3-enedioate <=> 2,4-Dihydroxyhept-2-enedioate. 2-Oxohept-3-enedioate + H2O <=> 2,4-Dihydroxyhept-2-enedioate (R04132, EC 4.2.1.-). Catalysed by 2-oxo-hept-3-ene-1,7-dioate hydratase: hpaH.
- L-Ribulose 5-phosphate <=> L-Ribulose. ATP + L-Ribulose <=> ADP + L-Ribulose 5-phosphate (R02439, EC 2.7.1.16). Catalysed by L-ribulokinase: CI789_08695.
- S-(Hydroxymethyl)glutathione <=> S-Formylglutathione. S-(Hydroxymethyl)glutathione + NAD+ <=> S-Formylglutathione + NADH + H+ (R06983, EC 1.1.1.284). Catalysed by S-(hydroxymethyl)glutathione dehydrogenase / alcohol dehydrogenase: CI789_03725.
- S-Formylglutathione <=> Formate. S-Formylglutathione + H2O <=> Formate + Glutathione (R00527, EC 3.1.2.12). Catalysed by S-formylglutathione hydrolase: fghA (CI789_03720).
- Molybdoenzyme molybdenum cofactor <=> Guanylyl molybdenum cofactor. Molybdoenzyme molybdenum cofactor + GTP <=> Guanylyl molybdenum cofactor + Diphosphate (R11581, EC 2.7.7.77). Catalysed by molybdenum cofactor guanylyltransferase: mobA (CI789_18540).
- Molybdoenzyme molybdenum cofactor <=> Cytidylyl molybdenum cofactor. Molybdoenzyme molybdenum cofactor + CTP <=> Cytidylyl molybdenum cofactor + Diphosphate (R11582, EC 2.7.7.76). Catalysed by molybdenum cofactor cytidylyltransferase: CI789_03015.
- Ureidoacrylate <=> Aminoacrylate. Ureidoacrylate + H2O <=> Aminoacrylate + Carbamate (R09980, EC 3.5.1.110). Catalysed by ureidoacrylate peracid hydrolase: rutB.
- 5-Oxoproline <=> L-Glutamate. ATP + 5-Oxoproline + 2 H2O <=> ADP + Orthophosphate + L-Glutamate (R00251, EC 3.5.2.9). Catalysed by 5-oxoprolinase (ATP-hydrolysing) subunit A: CI789_12375; 5-oxoprolinase (ATP-hydrolysing) subunit B: CI789_12385; 5-oxoprolinase (ATP-hydrolysing) subunit C: CI789_12380.
- Propanoate <=> Propanoyl-CoA. ATP + Propanoate + CoA <=> AMP + Diphosphate + Propanoyl-CoA (R00925, EC 6.2.1.1). Catalysed by acetyl-CoA synthetase: acs.
- Propanoate <=> Propanoyl phosphate. ATP + Propanoate <=> ADP + Propanoyl phosphate (R01353, EC 2.7.2.1). Catalysed by acetate kinase: CI789_03260.
- D-Tagatose 6-phosphate <=> D-Tagatose 1,6-bisphosphate. D-Tagatose 6-phosphate + ATP <=> D-Tagatose 1,6-bisphosphate + ADP (R03236, EC 2.7.1.11). Catalysed by 6-phosphofructokinase 1: pfkA.
- D-Tagatose 6-phosphate <=> D-Tagatose 1,6-bisphosphate. CTP + D-Tagatose 6-phosphate <=> CDP + D-Tagatose 1,6-bisphosphate (R03237, EC 2.7.1.11). Catalysed by 6-phosphofructokinase 1: pfkA.
- D-Tagatose 6-phosphate <=> D-Tagatose 1,6-bisphosphate. UTP + D-Tagatose 6-phosphate <=> UDP + D-Tagatose 1,6-bisphosphate (R03238, EC 2.7.1.11). Catalysed by 6-phosphofructokinase 1: pfkA.
- D-Tagatose 6-phosphate <=> D-Tagatose 1,6-bisphosphate. ITP + D-Tagatose 6-phosphate <=> IDP + D-Tagatose 1,6-bisphosphate (R03239, EC 2.7.1.11). Catalysed by 6-phosphofructokinase 1: pfkA.
- myo-Inositol 4-phosphate <=> myo-Inositol. myo-Inositol 4-phosphate + H2O <=> myo-Inositol + Orthophosphate (R01186, EC 3.1.3.25). Catalysed by myo-inositol-1(or 4)-monophosphatase: CI789_01430, CI789_04560.
- Glycerone <=> Glycerol. Glycerol + NAD+ <=> Glycerone + NADH + H+ (R01034, EC 1.1.1.6). Catalysed by glycerol dehydrogenase: CI789_06485.
- 4-Aminobutyraldehyde <=> 4-Aminobutanoate. 4-Aminobutyraldehyde + NADP+ + H2O <=> 4-Aminobutanoate + NADPH + H+ (R01986, EC 1.2.1.3). Catalysed by aldehyde dehydrogenase (NAD+): CI789_04815, CI789_18740.
- 4-Aminobutyraldehyde <=> 4-Aminobutanoate. 4-Aminobutyraldehyde + NAD+ + H2O <=> 4-Aminobutanoate + NADH + H+ (R02549, EC 1.2.1.3). Catalysed by aldehyde dehydrogenase (NAD+): CI789_04815, CI789_18740.
- Putrescine <=> N-Acetylputrescine. Acetyl-CoA + Putrescine <=> CoA + N-Acetylputrescine (R01154, EC 2.3.1.57). Catalysed by diamine N-acetyltransferase: CI789_01140.
- Spermidine <=> 1,3-Diaminopropane + 4-Aminobutyraldehyde. Spermidine + Oxygen + H2O <=> 1,3-Diaminopropane + 4-Aminobutyraldehyde + Hydrogen peroxide (R01914, EC 1.5.99.6). Catalysed by spermidine dehydrogenase: CI789_01390.
- Spermidine <=> 1,3-Diaminopropane + 4-Aminobutyraldehyde. Spermidine + Acceptor + H2O <=> 1,3-Diaminopropane + 4-Aminobutyraldehyde + Reduced acceptor (R01915, EC 1.5.99.6). Catalysed by spermidine dehydrogenase: CI789_01390.
- 3,4-Dihydroxymandelaldehyde <=> 3,4-Dihydroxyphenylethyleneglycol. 3,4-Dihydroxyphenylethyleneglycol + NAD+ <=> 3,4-Dihydroxymandelaldehyde + NADH + H+ (R04880, EC 1.1.1.1). Catalysed by S-(hydroxymethyl)glutathione dehydrogenase / alcohol dehydrogenase: CI789_03725; acetaldehyde dehydrogenase / alcohol dehydrogenase: CI789_07175; alcohol dehydrogenase, propanol-preferring: CI789_07850.
- Creatinine <=> N-Methylhydantoin. Creatinine + H2O <=> N-Methylhydantoin + Ammonia (R02922, EC 3.5.4.21). Catalysed by cytosine/creatinine deaminase: CI789_20295.
- N-Methylhydantoin <=> N-Carbamoylsarcosine. ATP + N-Methylhydantoin + 2 H2O <=> ADP + Orthophosphate + N-Carbamoylsarcosine (R03187, EC 3.5.2.14). Catalysed by N-methylhydantoinase A: CI789_04885; N-methylhydantoinase B: CI789_04890.
- L-Glutamate 5-semialdehyde <=> L-Glutamate. L-Glutamate 5-semialdehyde + NAD+ + H2O <=> L-Glutamate + NADH + H+ (R00245, EC 1.2.1.88). Catalysed by RHH-type transcriptional regulator, proline utilization regulon repressor / proline dehydrogenase / delta 1-pyrroline-5-carboxylate dehydrogenase: putA.
- 3'-Phosphoadenylyl sulfate <=> Adenylyl sulfate. 3'-Phosphoadenylyl sulfate + H2O <=> Adenylyl sulfate + Orthophosphate (R00508, EC 3.1.3.7). Catalysed by 3'(2'), 5'-bisphosphate nucleotidase: CI789_16035.
- Galactitol <=> Galactitol 1-phosphate. Galactitol + Protein N(pi)-phospho-L-histidine <=> Galactitol 1-phosphate + Protein histidine (R05570, EC 2.7.1.200). Catalysed by galactitol PTS system EIIA component: CI789_05855, CI789_22825; galactitol PTS system EIIB component: CI789_05860, CI789_22820; galactitol PTS system EIIC component: CI789_05865, CI789_21455, CI789_22815.
- D-Galactose <=> D-Tagatose (R13545, EC 5.3.1.4). Catalysed by L-arabinose isomerase: CI789_08700.
- Lactose <=> alpha-D-Glucose + D-Galactose. Lactose + H2O <=> alpha-D-Glucose + D-Galactose (R01678, EC 3.2.1.23). Catalysed by beta-galactosidase: lacZ (CI789_13845).
- Raffinose <=> Sucrose. Raffinose + H2O <=> D-Galactose + Sucrose (R01103, EC 3.2.1.22). Catalysed by alpha-galactosidase: CI789_05010.
- Raffinose <=> Melibiose. Raffinose + H2O <=> Melibiose + D-Fructose (R02410, EC 3.2.1.26). Catalysed by beta-fructofuranosidase: CI789_05115, CI789_09400.
- Melibiose <=> D-Glucose. Melibiose + H2O <=> D-Galactose + D-Glucose (R01101, EC 3.2.1.22). Catalysed by alpha-galactosidase: CI789_05010.
- Stachyose <=> D-Gal alpha 1->6D-Gal alpha 1->6D-Glucose. Stachyose + H2O <=> D-Gal alpha 1->6D-Gal alpha 1->6D-Glucose + D-Fructose (R03635, EC 3.2.1.26). Catalysed by beta-fructofuranosidase: CI789_05115, CI789_09400.
- D-Gal alpha 1->6D-Gal alpha 1->6D-Glucose <=> D-Galactose. D-Gal alpha 1->6D-Gal alpha 1->6D-Glucose + H2O <=> D-Galactose + Melibiose (R05549, EC 3.2.1.22). Catalysed by alpha-galactosidase: CI789_05010.
- Raffinose <=> Stachyose. Stachyose + H2O <=> Raffinose + D-Galactose (R03634, EC 3.2.1.22). Catalysed by alpha-galactosidase: CI789_05010.
- sn-Glycerol 3-phosphate <=> Glycerone phosphate. sn-Glycerol 3-phosphate + NAD+ <=> Glycerone phosphate + NADH + H+ (R00842, EC 1.1.1.94). Catalysed by glycerol-3-phosphate dehydrogenase (NAD(P)+): CI789_18160.
- sn-Glycerol 3-phosphate <=> Glycerone phosphate. sn-Glycerol 3-phosphate + NADP+ <=> Glycerone phosphate + NADPH + H+ (R00844, EC 1.1.1.94). Catalysed by glycerol-3-phosphate dehydrogenase (NAD(P)+): CI789_18160.
- sn-Glycerol 3-phosphate <=> Glycerol. ATP + Glycerol <=> ADP + sn-Glycerol 3-phosphate (R00847, EC 2.7.1.30). Catalysed by glycerol kinase: CI789_09280, glpK (CI789_18025).
- sn-Glycerol 3-phosphate <=> Glycerone phosphate. sn-Glycerol 3-phosphate + FAD <=> Glycerone phosphate + FADH2 (R00848, EC 1.1.5.3). Catalysed by glycerol-3-phosphate dehydrogenase: CI789_20105.
- sn-Glycerol 3-phosphate <=> 1-Acyl-sn-glycerol 3-phosphate. Acyl phosphate + sn-Glycerol 3-phosphate <=> 1-Acyl-sn-glycerol 3-phosphate + Orthophosphate (R12241, EC 2.3.1.275). Catalysed by acyl phosphate:glycerol-3-phosphate acyltransferase: CI789_21680.
- 1-Organyl-2-lyso-sn-glycero-3-phosphocholine <=> 1-Radyl-2-acyl-sn-glycero-3-phosphocholine. 1-Radyl-2-acyl-sn-glycero-3-phosphocholine + H2O <=> 1-Organyl-2-lyso-sn-glycero-3-phosphocholine + Carboxylate (R07387, EC 3.1.1.4). Catalysed by phospholipase A1/A2: CI789_17585.
- 1,2-Diacyl-sn-glycerol <=> Phosphatidate. ATP + 1,2-Diacyl-sn-glycerol <=> ADP + Phosphatidate (R02240, EC 2.7.1.107). Catalysed by diacylglycerol kinase (ATP): CI789_17120.
- N-Acetyl-D-glucosamine 6-phosphate <=> D-Glucosamine 6-phosphate. N-Acetyl-D-glucosamine 6-phosphate + H2O <=> D-Glucosamine 6-phosphate + Acetate (R02059, EC 3.5.1.25). Catalysed by N-acetylglucosamine-6-phosphate deacetylase: CI789_12495, CI789_22310.
- N-Acetyl-D-glucosamine 6-phosphate <=> N-Acetylmuramic acid 6-phosphate. (R)-Lactate + N-Acetyl-D-glucosamine 6-phosphate <=> N-Acetylmuramic acid 6-phosphate + H2O (R08555, EC 4.2.1.126). Catalysed by N-acetylmuramic acid 6-phosphate etherase: murQ (CI789_01340).
- 3-(Methylthio)propanoate <=> 1,2-Dihydroxy-5-(methylthio)pent-1-en-3-one. 1,2-Dihydroxy-5-(methylthio)pent-1-en-3-one + Oxygen <=> 3-(Methylthio)propanoate + Formate + CO (R07363, EC 1.13.11.53). Catalysed by 1,2-dihydroxy-3-keto-5-methylthiopentene dioxygenase: CI789_14095.
- Phytic acid <=> Inositol 1,2,3,5,6-pentakisphosphate. Phytic acid + H2O <=> Inositol 1,2,3,5,6-pentakisphosphate + Orthophosphate (R03372, EC 3.1.3.26). Catalysed by 4-phytase / acid phosphatase: CI789_13695.
- Lactosylceramide <=> Globotriaosylceramide. H2O + Globotriaosylceramide <=> D-Galactose + Lactosylceramide (R05961, EC 3.2.1.22). Catalysed by alpha-galactosidase: CI789_05010.
- Pectate <=> D-Galacturonate. Pectate + H2O <=> D-Galacturonate + Pectate (R01982, EC 3.2.1.15). Catalysed by polygalacturonase: CI789_05945.
- Pectate <=> 4-(4-Deoxy-alpha-D-gluc-4-enuronosyl)-D-galacturonate. Pectate <=> 4-(4-Deoxy-alpha-D-gluc-4-enuronosyl)-D-galacturonate + Pectate (R02361, EC 4.2.2.9). Catalysed by pectate disaccharide-lyase: CI789_19155.
- 4-(4-Deoxy-alpha-D-gluc-4-enuronosyl)-D-galacturonate <=> 5-Dehydro-4-deoxy-D-glucuronate. 4-(4-Deoxy-alpha-D-gluc-4-enuronosyl)-D-galacturonate <=> 2 5-Dehydro-4-deoxy-D-glucuronate (R04382, EC 4.2.2.6). Catalysed by oligogalacturonide lyase: CI789_19145.
- Digalacturonate <=> 4-Deoxy-L-threo-hex-4-enopyranuronate. Digalacturonate <=> 4-Deoxy-L-threo-hex-4-enopyranuronate + D-Galacturonate (R13198, EC 4.2.2.6). Catalysed by oligogalacturonide lyase: CI789_19145.
- 4-Deoxy-L-threo-hex-4-enopyranuronate <=> 5-Dehydro-4-deoxy-D-glucuronate (R13196, EC 4.2.99.25). Catalysed by unsaturated pyranuronate lyase: CI789_19140.
- CDP-diacylglycerol <=> Phosphatidylglycerophosphate. CDP-diacylglycerol + sn-Glycerol 3-phosphate <=> CMP + Phosphatidylglycerophosphate (R01801, EC 2.7.8.5). Catalysed by CDP-diacylglycerol---glycerol-3-phosphate 3-phosphatidyltransferase: pgsA (CI789_10690).
- Phosphatidylglycerophosphate <=> Phosphatidylglycerol. Phosphatidylglycerophosphate + H2O <=> Phosphatidylglycerol + Orthophosphate (R02029, EC 3.1.3.27). Catalysed by phosphatidylglycerophosphatase A: CI789_13625; phosphatidylglycerophosphatase B: CI789_07380.
- Cardiolipin <=> Phosphatidylglycerol. 2 Phosphatidylglycerol <=> Cardiolipin + Glycerol (R07390, EC 2.7.8.-). Catalysed by cardiolipin synthase A/B: cls (CI789_07220), CI789_11825.
- Cardiolipin <=> Phosphatidylglycerol. Phosphatidylglycerol + Phosphatidylethanolamine <=> Cardiolipin + Ethanolamine (R11062, EC 2.7.8.-). Catalysed by cardiolipin synthase C: CI789_10595.
- D-Glucose 6-phosphate <=> D-Glucose. ATP + D-Glucose <=> ADP + D-Glucose 6-phosphate (R00299, EC 2.7.1.2). Catalysed by glucokinase: CI789_02125.
- D-Glucose 6-phosphate <=> D-Fructose 6-phosphate (R00771, EC 5.3.1.9). Catalysed by glucose-6-phosphate isomerase: CI789_17165.
- Lactosylceramide <=> Glucosylceramide. Lactosylceramide + H2O <=> Glucosylceramide + D-Galactose (R03355, EC 3.2.1.23). Catalysed by beta-galactosidase: lacZ.
- Glutathione <=> Cys-Gly. Glutathione + H2O <=> Cys-Gly + L-Glutamate (R00494, EC 3.4.19.13). Catalysed by gamma-glutamyltranspeptidase / glutathione hydrolase: CI789_20020.
- Cys-Gly <=> Glycine + L-Cysteine. Cys-Gly + H2O <=> L-Cysteine + Glycine (R00899, EC 3.4.11.1, 3.4.11.2, 3.4.11.23, 3.4.13.-). Catalysed by leucyl aminopeptidase: CI789_21345; aminopeptidase N: CI789_11015; dipeptidase D: CI789_14055; PepB aminopeptidase: CI789_01450.
- Glutathione <=> (5-L-Glutamyl)-L-amino acid. Glutathione + L-Amino acid <=> Cys-Gly + (5-L-Glutamyl)-L-amino acid (R01262, EC 2.3.2.2). Catalysed by gamma-glutamyltranspeptidase / glutathione hydrolase: CI789_20020.
- Glutathione <=> R-S-Glutathione. RX + Glutathione <=> Halide + R-S-Glutathione (R03522, EC 2.5.1.18). Catalysed by glutathione S-transferase: CI789_03240, CI789_08820, CI789_16775, CI789_16830, CI789_18090, CI789_22615.
- R-S-Glutathione <=> R-S-Cysteinylglycine. R-S-Glutathione + H2O <=> R-S-Cysteinylglycine + L-Glutamate (R03916, EC 2.3.2.2). Catalysed by gamma-glutamyltranspeptidase / glutathione hydrolase: CI789_20020.
- R-S-Cysteinylglycine <=> S-Substituted L-cysteine. R-S-Cysteinylglycine + H2O <=> S-Substituted L-cysteine + Glycine (R04951, EC 3.4.11.1, 3.4.11.2, 3.4.11.23, 3.4.13.-). Catalysed by leucyl aminopeptidase: CI789_21345; aminopeptidase N: CI789_11015; dipeptidase D: CI789_14055; PepB aminopeptidase: CI789_01450.
- Glutathione disulfide <=> Glutathione. 2 Glutathione + NADP+ <=> Glutathione disulfide + NADPH + H+ (R00115, EC 1.8.1.7). Catalysed by glutathione reductase (NADPH): CI789_05765, CI789_19660.
- Glutathione <=> 5-Oxoproline + Cys-Gly. Glutathione <=> Cys-Gly + 5-Oxoproline (R11861, EC 4.3.2.7). Catalysed by glutathione-specific gamma-glutamylcyclotransferase: CI789_09380.
- Glutathione disulfide <=> Glutathione. Hydrogen peroxide + 2 Glutathione <=> Glutathione disulfide + 2 H2O (R00274, EC 1.11.1.9). Catalysed by glutathione peroxidase: CI789_05300, CI789_09100.
- Glutathione disulfide <=> Glutathione. 2 Glutathione + ROOH <=> Glutathione disulfide + H2O + ROH (R12578, EC 1.11.1.27). Catalysed by glutathione-dependent peroxiredoxin: CI789_17915.
- (R)-Malate <=> Pyruvate. (R)-Malate + NAD+ <=> Pyruvate + CO2 + NADH + H+ (R00215, EC 1.1.1.83). Catalysed by tartrate dehydrogenase/decarboxylase / D-malate dehydrogenase: CI789_21650.
- 4-Hydroxy-2-oxoglutarate <=> Glyoxylate. 4-Hydroxy-2-oxoglutarate <=> Pyruvate + Glyoxylate (R00470, EC 4.1.3.42). Catalysed by 2-dehydro-3-deoxyphosphogluconate aldolase / (4S)-4-hydroxy-2-oxoglutarate aldolase: CI789_06620.
- L-Asparagine <=> L-Aspartate. L-Asparagine + H2O <=> L-Aspartate + Ammonia (R00485, EC 3.5.1.1). Catalysed by L-asparaginase: CI789_07080; L-asparaginase / beta-aspartyl-peptidase: CI789_11445.
- L-Asparagine <=> L-Aspartate. ATP + L-Aspartate + L-Glutamine + H2O <=> AMP + Diphosphate + L-Asparagine + L-Glutamate (R00578, EC 6.3.5.4). Catalysed by asparagine synthase (glutamine-hydrolysing): CI789_05485, asnB (CI789_12510).
- ITP <=> IDP. ITP + H2O <=> IDP + Orthophosphate (R00719, EC 3.6.1.73). Catalysed by inosine/xanthosine triphosphatase: CI789_05350, CI789_15245.
- ITP <=> IMP. ITP + H2O <=> IMP + Diphosphate (R00720, EC 3.6.1.66). Catalysed by XTP/dITP diphosphohydrolase: rdgB; nucleoside triphosphate diphosphatase: CI789_00535.
- ITP <=> IDP. ATP + IDP <=> ADP + ITP (R00722, EC 2.7.4.6). Catalysed by nucleoside-diphosphate kinase: CI789_01475.
- Ethanol <=> Acetaldehyde. Ethanol + NADP+ <=> Acetaldehyde + NADPH + H+ (R00746, EC 1.1.1.2). Catalysed by alcohol/geraniol dehydrogenase (NADP+): CI789_19770; alcohol dehydrogenase (NADP+): CI789_16995.
- Ethanol <=> Acetaldehyde. Ethanol + NAD+ <=> Acetaldehyde + NADH + H+ (R00754, EC 1.1.1.1). Catalysed by S-(hydroxymethyl)glutathione dehydrogenase / alcohol dehydrogenase: CI789_03725; acetaldehyde dehydrogenase / alcohol dehydrogenase: CI789_07175; alcohol dehydrogenase, propanol-preferring: CI789_07850.
- D-Ribose <=> D-Ribose 5-phosphate. ATP + D-Ribose <=> ADP + D-Ribose 5-phosphate (R01051, EC 2.7.1.15). Catalysed by ribokinase: CI789_04345, CI789_17010, CI789_18575, CI789_18850.
- ADP-ribose <=> D-Ribose 5-phosphate. ADP-ribose + H2O <=> AMP + D-Ribose 5-phosphate (R01054, EC 3.6.1.13, 3.6.1.-). Catalysed by ADP-ribose diphosphatase: CI789_21750; ADP compounds hydrolase: CI789_20220.
- Histamine <=> L-Histidine. L-Histidine <=> Histamine + CO2 (R01167, EC 4.1.1.22). Catalysed by histidine decarboxylase: CI789_14010.
- Butanal <=> Butanoyl-CoA. Butanal + CoA + NAD+ <=> Butanoyl-CoA + NADH + H+ (R01172, EC 1.2.1.10). Catalysed by acetaldehyde dehydrogenase / alcohol dehydrogenase: CI789_07175.
- 2-Oxosuccinamate <=> Oxaloacetate. 2-Oxosuccinamate + H2O <=> Oxaloacetate + Ammonia (R00348, EC 3.5.1.3). Catalysed by omega-amidase: CI789_14115.
- Phenyllactate <=> Phenylpyruvate. Phenyllactate + NAD+ <=> Phenylpyruvate + NADH + H+ (R01370, EC 1.1.1.237). Catalysed by hydroxycarboxylate dehydrogenase B: CI789_12735.
- Phenyllactate <=> Phenylpyruvate. Phenyllactate + NADP+ <=> Phenylpyruvate + NADPH + H+ (R01371, EC 1.1.1.237). Catalysed by hydroxycarboxylate dehydrogenase B: CI789_12735.
- 5-Methylcytosine <=> Thymine. 5-Methylcytosine + H2O <=> Thymine + Ammonia (R01411, EC 3.5.4.1). Catalysed by cytosine/creatinine deaminase: CI789_20295.
- D-Xylose <=> D-Xylulose (R01432, EC 5.3.1.5). Catalysed by xylose isomerase: CI789_04320.
- Cob(I)alamin <=> Cobamide coenzyme. ATP + Cob(I)alamin <=> Triphosphate + Cobamide coenzyme (R01492, EC 2.5.1.17). Catalysed by cob(I)alamin adenosyltransferase: cobO.
- Deoxycytidine <=> dCMP. dCMP + H2O <=> Deoxycytidine + Orthophosphate (R01664, EC 3.1.3.5, 3.1.3.89, 3.1.3.-). Catalysed by 5'-nucleotidase: CI789_12505; 5'/3'-nucleotidase: CI789_00710; 5'-deoxynucleotidase: CI789_03280; pyrimidine 5'-nucleotidase: CI789_15420; 5'-nucleotidase / UDP-sugar diphosphatase: ushA.
- Pyridoxal <=> Pyridoxine. Pyridoxine + NADP+ <=> Pyridoxal + NADPH + H+ (R01708, EC 1.1.1.65). Catalysed by pyridoxine 4-dehydrogenase: CI789_03850.
- Pyridoxal <=> Pyridoxamine. Pyridoxamine + H2O + Oxygen <=> Pyridoxal + Ammonia + Hydrogen peroxide (R01710, EC 1.4.3.5). Catalysed by pyridoxamine 5'-phosphate oxidase: pdxH.
- Pyridoxal <=> Pyridoxine. Pyridoxine + Oxygen <=> Pyridoxal + Hydrogen peroxide (R01711, EC 1.4.3.5). Catalysed by pyridoxamine 5'-phosphate oxidase: pdxH.
- (R)-S-Lactoylglutathione <=> (R)-Lactate. (R)-S-Lactoylglutathione + H2O <=> Glutathione + (R)-Lactate (R01736, EC 3.1.2.6). Catalysed by hydroxyacylglutathione hydrolase: CI789_11040, gloB (CI789_14240).

This pathway is Metabolic pathways - Erwinia persicina.
KEGG pathway epe01100
